One subsystem of M_xanthus_V4_efflux_P_B_subtilis (BondonMickael/M_xanthus-E_coli-Predation), a genome-scale metabolic model of an organism or community that the file does not name: 10 reactions and 15 genes.
The model file names no subsystems; reactions are grouped by the subsystem or pathway that their identifiers have in BiGG, VMH, KEGG or MetaCyc, so a group may be only a fragment of its pathway.

1. 5-methyltetrahydrofolate:NADP+ oxidoreductase, EC 1.5.1.20
   5-Methyltetrahydrofolate + NADP <=> H+ + 5-10-Methylenetetrahydrofolate + NADPH  (cytosol)
   Genes: MXAN_3039

2. 5,10-methylenetetrahydrofolate:NADP+ oxidoreductase, EC 1.5.1.5
   5-10-Methylenetetrahydrofolate + NADP <=> 5-10-Methenyltetrahydrofolate + NADPH  (cytosol)
   Genes: MXAN_3032 and MXAN_2226

3. 5,10-Methenyltetrahydrofolate 5-hydrolase(decyclizing), EC 3.5.4.9
   H2O + 5-10-Methenyltetrahydrofolate <=> 10-Formyltetrahydrofolate + H+  (cytosol)
   Genes: MXAN_3032 and MXAN_2226

4. rxn03005, EC 2.1.2.2
   N-Formyl-GAR + 2 H+ + Tetrahydrofolate <=> GAR + H2O + 5-10-Methenyltetrahydrofolate  (cytosol)
   Genes: MXAN_2700

5. S-Aminomethyldihydrolipoylprotein:(6S)-tetrahydrofolate aminomethyltransferase (ammonia-forming) [c], EC 2.1.2.10
   H2O + 5-10-Methenyltetrahydrofolate <=> 5-Formyltetrahydrofolate + H+  (cytosol)
   Genes: MXAN_4766

6. 5-Formyltetrahydrofolate cyclo-ligase (ADP-forming), EC 6.3.3.2
   5-Formyltetrahydrofolate + ATP => ADP + 5-10-Methenyltetrahydrofolate + Phosphate  (cytosol)
   Genes: MXAN_2978

7. 5-methyltetrahydrofolate:NAD+ oxidoreductase, EC 1.5.1.20
   5-Methyltetrahydrofolate + NAD <=> H+ + 5-10-Methylenetetrahydrofolate + NADH  (cytosol)
   Genes: MXAN_3039

8. Formate:tetrahydrofolate ligase (ADP-forming), EC 6.3.4.3
   ATP + Formate + Tetrahydrofolate => 10-Formyltetrahydrofolate + ADP + H+ + Phosphate  (cytosol)
   Genes: MXAN_0175 and MXAN_5822

9. 5,6,7,8-Tetrahydrofolate:NADP+ oxidoreductase, EC 1.5.1.3
   NADP + Tetrahydrofolate <=> Dihydrofolate + H+ + NADPH  (cytosol)
   Genes: MXAN_6164 and MXAN_1766 and MXAN_1496 and MXAN_1250 and MXAN_1801 and MXAN_6138 and MXAN_5943

10. Dihydrofolate:NADP+ oxidoreductase, EC 1.5.1.3
   Dihydrofolate + NADP <=> Folate + H+ + NADPH  (cytosol)
   Genes: MXAN_6164 and MXAN_1766 and MXAN_1496 and MXAN_1250 and MXAN_1801 and MXAN_6138 and MXAN_5943

Genes: MXAN_3039, MXAN_3032, MXAN_2226, MXAN_2978, MXAN_0175, MXAN_5822, MXAN_2700, MXAN_4766, MXAN_6164, MXAN_1766, MXAN_1496, MXAN_1250, MXAN_1801, MXAN_6138, MXAN_5943

Subsystem: One carbon pool by folate